1262876.0 (lanl/friendlyNets): Vitamin B6 metabolism
Organism: Eggerthella sp. CAG:298
8 reactions and 6 genes.
The model file names no subsystems; reactions are grouped by the subsystem or pathway that their identifiers have in BiGG, VMH, KEGG or MetaCyc, so a group may be only a fragment of its pathway.

- Pyridoxal + ATP → ADP + Pyridoxal phosphate + H+ in the cytosol. ATP:pyridoxal 5'-phosphotransferase (EC 2.7.1.35), encoded by CDD59011.1.
- 4-(Phosphonooxy)-threonine + H2O → 4-Hydroxy-L-threonine + Phosphate in the cytosol. O-Phospho-4-hydroxy-L-threonine phospho-lyase (adding water) (EC 4.2.3.1), encoded by CDD58411.1.
- Pyridoxol + ATP → Pyridoxine phosphate + ADP + H+ in the cytosol. ATP:pyridoxine 5'-phosphotransferase (EC 2.7.1.-, 2.7.1.35), encoded by CDD59011.1.
- O2 + Pyridoxine phosphate → Pyridoxal phosphate + H2O2 in the cytosol. Pyridoxine 5-phosphate:oxygen oxidoreductase (deaminating) (EC 1.4.3.5), encoded by CDD59650.1.
- PM + ATP → ADP + H+ + Pyridoxamine phosphate in the cytosol. ATP:pyridoxal 5'-phosphotransferase (EC 2.7.1.35), encoded by CDD59011.1.
- Pyridoxamine phosphate + H2O + O2 → Pyridoxal phosphate + NH3 + H2O2 in the cytosol. Pyridoxamine-5'-phosphate:oxygen oxidoreductase (deaminating) (EC 1.4.3.5), encoded by CDD59650.1.
- L-Glutamine + Glyceraldehyde3-phosphate + D-Ribulose5-phosphate → 3 H2O + Phosphate + Pyridoxal phosphate + L-Glutamate + H+ in the cytosol. Pyridoxal 5-phosphate synthase, encoded by CDD57700.1 or CDD57698.1.
- 2-Oxoglutarate + 4-(Phosphonooxy)-threonine ⇌ 2-Oxo-3-hydroxy-4-phosphobutanoate + L-Glutamate in the cytosol. O-Phospho-4-hydroxy-L-threonine:2-oxoglutarate aminotransferase (EC 2.6.1.52), encoded by CDD59478.1.

Genes: CDD59650.1, CDD59011.1, CDD58411.1, CDD57700.1, CDD57698.1, CDD59478.1